Lactobacillus johnsonii 16 (Tjmoutinho/Lactobacillus), a genome-scale metabolic model of Lactobacillus johnsonii 16: subsystems with one or two reactions
The model file names no subsystems; reactions are grouped by the subsystem or pathway that their identifiers have in BiGG, VMH, KEGG or MetaCyc, so a group may be only a fragment of its pathway.

- S-Ribosylhomocysteine -> Homocysteine + 4-5-dihydroxy-2-3-pentanedione in the cytosol. S-ribosylhomocysteine lyase (EC 4.4.1.21), encoded by 1033983_._3_._peg_._1429.
Subsystem: S-adenosyl-L-methionine cycle I

- ATP + D-fructose-6-phosphate <-> ADP + H+ + D-fructose-1,6-bisphosphate in the cytosol. ATP:D-fructose-6-phosphate 1-phosphotransferase (EC 2.7.1.11), encoded by 1033983_._3_._peg_._932 or (1033983_._3_._peg_._1052 or 1033983_._3_._peg_._1469).
- D-fructose-1,6-bisphosphate <-> Glycerone-phosphate + Glyceraldehyde3-phosphate in the cytosol. D-fructose-1,6-bisphosphate D-glyceraldehyde-3-phosphate-lyase (glycerone-phosphate-forming) (EC 4.1.2.13), encoded by 1033983_._3_._peg_._11 or 1033983_._3_._peg_._284 or 1033983_._3_._peg_._720.
Subsystem: Methane metabolism

- ATP + CoA + Citrate <-> ADP + Phosphate + Acetyl-CoA + Oxaloacetate in the cytosol. acetyl-CoA:oxaloacetate C-acetyltransferase [(pro-S)-carboxymethyl-forming, ADP-phosphorylating] (EC 2.3.3.8), encoded by 1033983_._3_._peg_._1172.
- L-Malate <-> H2O + Fumarate in the cytosol. (S)-malate hydro-lyase (fumarate-forming) (EC 4.2.1.2), encoded by 1033983_._3_._peg_._1561.
Subsystem: Citrate cycle (TCA cycle)

- H2O + PPi -> 2 Phosphate + H+ in the cytosol. diphosphate phosphohydrolase (EC 3.6.1.1), encoded by 1033983_._3_._peg_._203.
Subsystem: (aminomethyl)phosphonate degradation

- H2O + N-Acetyl-beta-alanine <-> Acetate + beta-Alanine in the cytosol. N-Acetyl-beta-alanine amidohydrolase (EC 3.5.1.21), encoded by 1033983_._3_._peg_._377.
Subsystem: beta-Alanine metabolism

- CTP + Ciliatine <-> PPi + H+ + CMPciliatine in the cytosol. CTP:ethanolamine-phosphate cytidylyltransferase (EC 2.7.7.14), encoded by 1033983_._3_._peg_._604.
Subsystem: Phosphonate and phosphinate metabolism

- D-Mucic acid -> H2O + 5-Dehydro-4-deoxy-D-glucarate in the cytosol. galactarate hydro-lyase (5-dehydro-4-deoxy-D-glucarate-forming) (EC 4.2.1.42), encoded by 1033983_._3_._peg_._1063.
- Phosphate + H+ + GDP-L-galactose <-> GDP + L-Galactose 1-phosphate in the cytosol. rxn07493 (EC 2.7.7.-, 2.7.7.69), encoded by 1033983_._3_._peg_._559.
Subsystem: Ascorbate and aldarate metabolism

- ATP + Acetate <-> ADP + Acetylphosphate in the cytosol. ATP:acetate phosphotransferase (EC 2.7.2.1, 2.7.2.15), encoded by 1033983_._3_._peg_._1173 or 1033983_._3_._peg_._331.
- Phosphate + Acetyl-CoA <-> CoA + Acetylphosphate in the cytosol. acetyl-CoA:phosphate acetyltransferase (EC 2.3.1.8), encoded by 1033983_._3_._peg_._1204.
Subsystem: Taurine and hypotaurine metabolism

- H2O + NAD + beta-Alanopine <-> NADH + Pyruvate + H+ + beta-Alanine in the cytosol. N-(D-1-carboxyethyl)-beta-alanine:NAD+ oxidoreductase (beta-alanine-forming) (EC 1.5.1.26), encoded by 1033983_._3_._peg_._1578.
Subsystem: pyruvate fermentation to opines

- NAD + CoA + Acetaldehyde <-> NADH + Acetyl-CoA + H+ in the cytosol. acetaldehyde:NAD+ oxidoreductase (CoA-acetylating) (EC 1.2.1.10), encoded by 1033983_._3_._peg_._825.
- L-Phenylalanine + H+ -> CO2 + Phenethylamine in the cytosol. L-phenylalanine carboxy-lyase (phenylethylamine-forming) (EC 4.1.1.28, 4.1.1.53), encoded by 1033983_._3_._peg_._645.
Subsystem: Phenylalanine metabolism

- 2 Acetyl-CoA <-> CoA + Acetoacetyl-CoA in the cytosol. Acetyl-CoA:acetyl-CoA C-acetyltransferase (EC 2.3.1.9), encoded by 1033983_._3_._peg_._572 or 1033983_._3_._peg_._572.
- NAD + 1-Alcohol <-> NADH + H+ + RCHO in the cytosol. primary_alcohol:NAD+ oxidoreductase (EC 1.1.1.1, 1.1.1.71), encoded by 1033983_._3_._peg_._825.
Subsystem: Fatty Acid Degradation

- H2O + 2 H+ + Citrulline <-> CO2 + NH3 + Ornithine in the cytosol. L-Citrulline N5-carbamoyldihydrolase (EC 3.5.1.20), encoded by 1033983_._3_._peg_._1569 or 1033983_._3_._peg_._262.
Subsystem: L-proline biosynthesis II (from arginine)

- UDP-N-acetyl-D-mannosamine + Undecaprenyl diphospho N-acetyl-glucosamine <-> UDP + N-Acetyl-beta-D-mannosaminyl-1,4-N-acetyl-D- glucosaminyldiphosphoundecaprenol in the cytosol. UDP-N-acetyl-D-mannosamine:N-acetyl-beta-D-glucosaminyldiphosphoundecaprenol beta-1,4-N-acetylmannosaminyltransferase (EC 2.4.1.187), encoded by 1033983_._3_._peg_._796.
Subsystem: poly(ribitol phosphate) wall teichoic acid biosynthesis I (B. subtilis)

- S-Adenosyl-L-methionine + Cycloartenol <-> S-Adenosyl-homocysteine + H+ + 24-Methylenecycloartanol in the cytosol. rxn07312 (EC 2.1.1.41), encoded by 1033983_._3_._peg_._1579.
- S-Adenosyl-L-methionine + Zymosterol <-> S-Adenosyl-homocysteine + H+ + Fecosterol in the cytosol. S-Adenosyl-L-methionine:zymosterol C-methyltransferase (EC 2.1.1.41), encoded by 1033983_._3_._peg_._1579.
Subsystem: Steroid biosynthesis

- 2 Sucrose <-> D-Glucose + 1F-beta-D-Fructosylsucrose in the cytosol. sucrose:sucrose 1'-beta-D-fructosyltransferase (EC 2.4.1.99), encoded by 1033983_._3_._peg_._793.
Subsystem: fructan biosynthesis

- Glycerol [cytosol] <-> Glycerol [extracellular]. glycerol transport in/out via diffusion reversible, encoded by 1033983_._3_._peg_._296.
Subsystem: glycerol degradation I

- ATP + Dephospho-CoA <-> Adenine + 2'-(5''-triphosphoribosyl)-3'-dephospho-CoA in the cytosol. ATP:3'-dephospho-CoA 5-triphosphoribosyltransferase (EC 2.4.2.52, 2.7.8.25), encoded by 1033983_._3_._peg_._1154.
Subsystem: citrate lyase activation

- ATP + Inositol 1,3,4,6-tetrakisphosphate <-> ADP + Inositol 1,3,4,5,6-pentakisphosphate in the cytosol. ATP:1D-myo-inositol-1,3,4,6-tetrakisphosphate 5-phosphotransferase (EC 2.7.1.140), encoded by 1033983_._3_._peg_._995.
Subsystem: Inositol phosphate metabolism

- L-Arginine + Glyceraldehyde3-phosphate <-> Phosphate + H+ + L-N2-(2-Carboxyethyl)arginine in the cytosol. rxn03762 (EC 2.5.1.66), encoded by 1033983_._3_._peg_._1769.
Subsystem: Clavulanic acid biosynthesis

- ATP + Riboflavin <-> ADP + FMN + H+ in the cytosol. ATP:riboflavin 5'-phosphotransferase (EC 2.7.1.26), encoded by 1033983_._3_._peg_._1592 and 1033983_._3_._peg_._1592.
- ATP + FMN -> PPi + FAD in the cytosol. ATP:FMN adenylyltransferase (EC 2.7.7.2), encoded by 1033983_._3_._peg_._1592 and 1033983_._3_._peg_._1592.
Subsystem: Riboflavin metabolism

- H2O + Acetyl-CoA + Acetoacetyl-CoA -> CoA + H+ + HMG-CoA in the cytosol. acetyl-CoA:acetoacetyl-CoA C-acetyltransferase (thioester-hydrolysing, carboxymethyl-forming) (EC 2.3.3.10, 4.1.3.5), encoded by 1033983_._3_._peg_._1255 or 1033983_._3_._peg_._570.
Subsystem: Synthesis and degradation of ketone bodies

- CMP + 2 H+ + Plasmenylethanolamine <-> CDPethanolamine + 1-Alkenyl-2-acylglycerol in the cytosol. rxn07261 (EC 2.7.8.1), encoded by 1033983_._3_._peg_._1114.
- CDPethanolamine + 1-Alkyl-2-acylglycerol <-> CMP + 2 H+ + 1-Alkyl-2-acylglycerophosphoethanolamine in the cytosol. CDPethanolamine:1-alkyl-2-acylglycerol ethanolaminephosphotransferase (EC 2.7.8.1), encoded by 1033983_._3_._peg_._1114.
Subsystem: Ether lipid metabolism

- 2-Oxo-6-aminocaproate -> H2O + H+ + delta1-Piperideine-2-carboxylate in the cytosol. 6-Amino-2-oxohexanoate cyclation, no gene assigned.
Subsystem: Lysine degradation

- NAD + trans-3-Chloro-2-propene-1-ol <-> NADH + H+ + 3-Chloroallyl aldehyde in the cytosol. trans-3-Chloro-2-propene-1-ol:NAD+ oxidoreductase (EC 1.1.1.1), encoded by 1033983_._3_._peg_._825.
- NAD + cis-3-Chloro-2-propene-1-ol <-> NADH + H+ + cis-3-Chloroallyl aldehyde in the cytosol. cis-3-Chloro-2-propene-1-ol:NAD+ oxidoreductase (EC 1.1.1.1), encoded by 1033983_._3_._peg_._825.
Subsystem: Chloroalkane and chloroalkene degradation

- S-Adenosyl-L-methionine + Apigenin <-> S-Adenosyl-homocysteine + H+ + Acacetin in the cytosol. S-Adenosyl-L-methionine:5,7,4'-trihydroxyflavone 4'-O-methyltransferase (EC 2.1.1.75), encoded by 1033983_._3_._peg_._1611.
Subsystem: Flavone and flavonol biosynthesis

- ACTN <-> (S)-Acetoin in the cytosol. (R)-Acetoin racemase (EC 5.1.2.4), encoded by 1033983_._3_._peg_._1644.
Subsystem: Butanoate metabolism

- Isopentenyldiphosphate + Farnesyldiphosphate -> PPi + H+ + trans,trans,cis-Geranylgeranyl diphosphate in the cytosol. Farnesyl diphosphate:Isopentenyl diphosphate farnesyl cistransferase (EC 2.5.1.-), encoded by 1033983_._3_._peg_._1604.
Subsystem: rubber biosynthesis

- H2O + NADP + Nitrite <-> NADPH + H+ + Nitrate in the cytosol. nitrite:NADP+ oxidoreductase (EC 1.7.1.2, 1.7.1.3), encoded by 1033983_._3_._peg_._387.
Subsystem: Nitrogen metabolism

- DMAPP + Leachianone G <-> PPi + H+ + Sophoraflavanone G in the cytosol. dimethylallyl-diphosphate:leachianone-G 2''-dimethylallyltransferase (EC 2.5.1.71), encoded by 1033983_._3_._peg_._578.
Subsystem: sophoraflavanone G biosynthesis

- NAD + (2-Naphthyl)methanol <-> NADH + H+ + 2-Naphthaldehyde in the cytosol. (2-naphthyl)methanol:NAD+ oxidoreductase (EC 1.1.1.1), encoded by 1033983_._3_._peg_._825.
- NAD + 1-Naphthalenemethanol <-> NADH + H+ + 1-Naphthaldehyde in the cytosol. 1-hydroxymethylnaphthalene:NAD+ oxidoreductase (EC 1.1.1.1), encoded by 1033983_._3_._peg_._825.
Subsystem: Naphthalene degradation

- Phosphoenolpyruvate + Glycerone <-> Pyruvate + Glycerone-phosphate in the cytosol. Phosphoenolpyruvate:glycerone phosphotransferase (EC 2.7.1.121), encoded by 1033983_._3_._peg_._314 or 1033983_._3_._peg_._314 or 1033983_._3_._peg_._313 or 1033983_._3_._peg_._312.
Subsystem: glycerol degradation V

- NAD + 6-Phospho-D-gluconate <-> NADH + CO2 + D-Ribulose5-phosphate in the cytosol. rxn11040 (EC 1.1.1.343, 1.1.1.44), encoded by 1033983_._3_._peg_._1253.
Subsystem: heterolactic fermentation

- ADP [cytosol] + Phosphate [cytosol] + 4 H+ [extracellular] <-> H2O [cytosol] + ATP [cytosol] + 3 H+ [cytosol]. F(1)-ATPase (EC 3.6.3.14, 7.1.2.2), encoded by 1033983_._3_._peg_._1146 and 1033983_._3_._peg_._1147 and 1033983_._3_._peg_._1148 and 1033983_._3_._peg_._1149 and 1033983_._3_._peg_._1150.
Subsystem: ATP biosynthesis

- L-Alanine <-> D-Alanine in the cytosol. alanine racemase (EC 5.1.1.1), encoded by 1033983_._3_._peg_._1719 or 1033983_._3_._peg_._94.
- ATP + 2 D-Alanine -> ADP + Phosphate + H+ + Ala-Ala in the cytosol. D-AlanineD-Alanine ligase (ADP-forming) (EC 6.3.2.4), no gene assigned.
Subsystem: D-Alanine metabolism

- CTP + KDO -> PPi + H+ + CMP-KDO in the cytosol. CTP:3-deoxy-D-manno-octulosonate cytidylyltransferase (EC 2.7.7.38), encoded by 1033983_._3_._peg_._1603.
Subsystem: Lipopolysaccharide biosynthesis

- D-Lactate + Ubiquinone-8 -> Pyruvate + Ubiquinol-8 in the cytosol. D-lactate dehydrogenase (EC 1.1.-.-, 1.1.2.4, 1.1.5.-), encoded by 1033983_._3_._peg_._861.
Subsystem: superpathway of methylglyoxal degradation

- NADH + H+ + Ubiquinone-8 -> NAD + Ubiquinol-8 in the cytosol. dihydronicotinamide adenine dinucleotide-coenzyme Q reductase (EC 1.6.5.2, 1.6.5.3, 1.6.5.9), encoded by 1033983_._3_._peg_._640.
Subsystem: aerobic respiration I (cytochrome c)

- H2O + 2'-Hydroxybiphenyl-2-sulfinate <-> Sulfite + 2-Biphenylol in the cytosol. 2'-hydroxybiphenyl-2-sulfinate sulfohydrolase (EC 3.13.1.3), encoded by 1033983_._3_._peg_._1782.
Subsystem: dibenzothiophene desulfurization

- H2O + 3-Ketolactose <-> beta-D-Glucose + 3-Keto-beta-D-galactose in the cytosol. 3-Ketolactose galactohydrolase (EC 3.2.1.23), encoded by 1033983_._3_._peg_._1304 or 1033983_._3_._peg_._243.
Subsystem: lactose degradation II

- Violaxanthin <-> Neoxanthin in the cytosol. violaxanthin-neoxanthin isomerase (epoxide-opening) (EC 5.3.99.9), encoded by 1033983_._3_._peg_._1328 or 1033983_._3_._peg_._971.
- 9'-cis-Neoxanthin <-> 9-cis-Violaxanthin in the cytosol. violaxanthin-neoxanthin isomerase (epoxide-opening) (EC 5.3.99.9), encoded by 1033983_._3_._peg_._1328 or 1033983_._3_._peg_._971.
Subsystem: Carotenoid biosynthesis

- (Z)-Phenylacetaldehyde oxime <-> H2O + Benzyl cyanide in the cytosol. (Z)-phenylacetaldehyde-oxime hydro-lyase (EC 4.99.1.7), encoded by 1033983_._3_._peg_._1719.
Subsystem: Cyanoamino acid metabolism

- Isopentenyldiphosphate + Geranylgeranyl diphosphate -> PPi + H+ + pendp in the cytosol. geranylgeranyl-diphosphate:isopentenyl-diphosphate transtransferase (EC 2.5.1.81), encoded by 1033983_._3_._peg_._424.
Subsystem: ophiobolin F biosynthesis

- NADH + H+ + Chloral hydrate <-> H2O + NAD + Trichloroethanol in the cytosol. Trichloroethanol:NAD+ oxidoreductase (EC 1.1.1.1), encoded by 1033983_._3_._peg_._825.
Subsystem: Metabolism of xenobiotics by cytochrome P450

- CMP-N-acetylneuraminate + GM3 <-> CMP + H+ + GD3 in the cytosol. CMP-N-acetylneuraminate:alpha-N-acetylneuraminyl-2,3-beta-D-galactoside alpha-2,8-N-acetylneuraminyltransferase (EC 2.4.99.8), encoded by 1033983_._3_._peg_._1656.
- H2O + GM1 <-> Galactose + GM2 in the cytosol. D-Galactosyl-N-acetyl-D-galactosaminyl-(N-acetylneuraminyl)-D- galactosyl-D-glucosylceramide galactohydrolase (EC 3.2.1.23), encoded by 1033983_._3_._peg_._1304 or 1033983_._3_._peg_._243.
Subsystem: Glycosphingolipid biosynthesis - ganglio series

- H+ + 4-Carboxymuconolactone -> CO2 + 3-oxoadipate-enol-lactone in the cytosol. 4-Carboxymuconolactone carboxy-lyase (EC 4.1.1.44), encoded by 1033983_._3_._peg_._820.
- H2O + NAD + CO2 + Quinol -> NADH + O2 + 2 H+ + 4-Hydroxybenzoate in the cytosol. 4-hydroxybenzoate,NADH:oxygen oxidoreductase (1-hydroxylating, decarboxylating) (EC 1.14.13.64), no gene assigned.
Subsystem: Benzoate degradation

- Mandelonitrile + Vicianose <-> H2O + (R)-Vicianin in the cytosol. rxn02604 (EC 3.2.1.119), encoded by 1033983_._3_._peg_._1425.
Subsystem: vicianin bioactivation

- NAD + Glycerol <-> NADH + H+ + D-Glyceraldehyde in the cytosol. Glycerol:NAD+ oxidoreductase (EC 1.1.1.-, 1.1.1.1, 1.1.1.21), encoded by 1033983_._3_._peg_._825.
Subsystem: Glycerolipid metabolism

- H2O + H+ + 5'-Deoxy-5-fluorocytidine <-> NH3 + Doxifluridine in the cytosol. 5'-deoxy-5-fluorocytidine aminohydrolase (EC 3.5.4.5), encoded by 1033983_._3_._peg_._1659.
Subsystem: Drug metabolism - other enzymes

- CO2 + 2-Oxobutyrate <-> H+ + Methyloxaloacetate in the cytosol. methyloxaloacetate carboxy-lyase (2-oxobutanoate-forming) (EC 4.1.1.3), encoded by 1033983_._3_._peg_._888.
Subsystem: C5-Branched dibasic acid metabolism

- ATP + Sedoheptulose7-phosphate <-> ADP + H+ + Sedoheptulose 1,7-bisphosphate in the cytosol. ATP:Sedoheptulose 7-phosphate 1-phosphotransferase (EC 2.7.1.11), encoded by 1033983_._3_._peg_._932 or (1033983_._3_._peg_._1052 or 1033983_._3_._peg_._1469).
Subsystem: sedoheptulose bisphosphate bypass

- H+ + Hydroxypyruvate <-> CO2 + Glycolaldehyde in the cytosol. hydroxypyruvate carboxy-lyase (glycolaldehyde-forming) (EC 4.1.1.40), encoded by 1033983_._3_._peg_._820.
Subsystem: Glyoxylate and dicarboxylate metabolism

- NADP + D-glucose-6-phosphate <-> NADPH + H+ + 6-phospho-D-glucono-1-5-lactone in the cytosol. D-glucose-6-phosphate:NADP+ 1-oxidoreductase (EC 1.1.1.363, 1.1.1.49), encoded by 1033983_._3_._peg_._347.
Subsystem: pentose phosphate pathway (oxidative branch) I

- ATP + L-Glutamate + Dihydropteroate -> ADP + Phosphate + H+ + Dihydrofolate in the cytosol. 7,8-dihydropteroate:L-glutamate ligase (ADP-forming) (EC 6.3.2.12, 6.3.2.17), encoded by 1033983_._3_._peg_._1126 and 1033983_._3_._peg_._1126.
- ATP + L-Glutamate + Tetrahydrofolate -> ADP + Phosphate + H+ + THF-L-glutamate in the cytosol. Tetrahydrofolate:L-glutamate gamma-ligase (ADP-forming) (EC 6.3.2.17), encoded by 1033983_._3_._peg_._1126 and 1033983_._3_._peg_._1126.
Subsystem: Folate biosynthesis

- D-Arabinonate <-> H2O + 2-Dehydro-3-deoxy-D-xylonate in the cytosol. D-Arabinonate hydro-lyase (EC 4.2.1.5), encoded by 1033983_._3_._peg_._1276.
Subsystem: superpathway of pentose and pentitol degradation

- NAD + CoA + 3MOP -> NADH + CO2 + 2-Methylbutyryl-CoA in the cytosol. (S)-3-methyl-2-oxopentanoate:NAD+ 2-oxidoreductase (CoA-methylbutanoylating) (EC 1.2.1.-, 1.2.1.25), no gene assigned.
Subsystem: L-isoleucine degradation I

- NAD + CoA + 4MOP -> NADH + CO2 + Isovaleryl-CoA in the cytosol. 4-methyl-2-oxopentanoate:NAD+ oxidoreductase (CoA-mehtylpropanoylating) (EC 1.2.1.25), no gene assigned.
Subsystem: L-leucine degradation I

- 1-4-Dihydroxy-2-naphthoate + Farnesylfarnesylgeraniol -> CO2 + PPi + 2-Demethylmenaquinol 8 in the cytosol. 1,4-dihydroxy-2-naphthoate octaprenyltransferase (EC 2.5.1.74), no gene assigned.
- S-Adenosyl-L-methionine + 2-Demethylmenaquinol 8 -> S-Adenosyl-homocysteine + H+ + Menaquinol 8 in the cytosol. S-adenosylmethione:2-demthylmenaquinole methyltransferase (menaquinone 8) (EC 2.1.1.163), no gene assigned.
Subsystem: superpathway of chorismate metabolism

- S-Adenosyl-homocysteine + H+ + BET -> S-Adenosyl-L-methionine + Dimethylglycine in the cytosol. S-adenosyl-L-methionine:N,N-dimethylglycine N-methyltransferase (EC 2.1.1.-, 2.1.1.157, 2.1.1.161), no gene assigned.
- S-Adenosyl-homocysteine + H+ + Dimethylglycine -> S-Adenosyl-L-methionine + Sarcosine in the cytosol. S-adenosyl-L-methionine:sarcosine N-methyltransferase (EC 2.1.1.-, 2.1.1.156, 2.1.1.157), no gene assigned.
Subsystem: glycine betaine biosynthesis IV (from glycine)

- CoA + CO2 + Acetoacetyl-ACP -> Acetyl-CoA + Malonyl-acyl-carrierprotein- in the cytosol. FabH (EC 2.3.1.180), no gene assigned.
- ocdca + ACP -> H2O + Octadecanoyl-ACP in the cytosol. fatty-acyl-ACP hydrolase (EC 3.1.2.14), no gene assigned.
Subsystem: Fatty acid biosynthesis

- UDP-N-acetylglucosamine + Undecaprenylphosphate -> UMP + Undecaprenyl diphospho N-acetyl-glucosamine in the cytosol. UDP-N-acetyl-D-glucosamine:undecaprenyl-phosphate N-acetyl-D-glucosamine phosphotransferase (EC 2.7.8.33), no gene assigned.
Subsystem: enterobacterial common antigen biosynthesis